AGORA2 Blautia nov ERR2221260: Pentose and glucuronate interconversions
Organism: Blautia nov ERR2221260
6 reactions and 5 genes.

1. L-arabinitol:NADP oxidoreductase, EC 1.1.1.21
   L-arabinitol + NADP+ <-> L-arabinose + H+ + NADPH  (cytosol)
   Genes: ERR2221260.contigs.RAST.CDS.2387

2. L-arabinose isomerase, EC 5.3.1.4
   L-arabinose <-> L-Ribulose  (cytosol)
   Genes: ERR2221260.contigs.RAST.CDS.860

3. Lacaldehyde reductase (R-propane-1,2-diol forming), NADPH, EC 1.1.1.21
   H+ + (R)-lactaldehyde + NADPH <-> (R)-propane-1,2-diol + NADP+  (cytosol)
   Genes: ERR2221260.contigs.RAST.CDS.2111

4. L-ribulose-phosphate 4-epimerase, EC 5.1.3.4
   L-Ribulose 5-phosphate <-> D-xylulose 5-phosphate(2-)  (cytosol)
   Genes: ERR2221260.contigs.RAST.CDS.862

5. Rhamnulokinase, EC 2.7.1.5
   ATP + L-xylulose <-> ADP + H+ + L-Xylulose 1-phosphate  (cytosol)
   Genes: ERR2221260.contigs.RAST.CDS.2064

6. UDPglucoseNAD+ oxidoreductase, EC 1.1.1.22
   H2O + 2 NAD+ + UDPglucose <-> 3 H+ + 2 NADH + UDP-D-glucuronate  (cytosol)